pentose phosphate pathway in Arabidopsis thaliana
Subsystem of Arnold2014_WT_Cntl_Loopless_tpt2 (HAHerrmann/FluxSamplingCol0Fum2), a genome-scale metabolic model of Arabidopsis thaliana. It holds 5 reactions and 15 genes.

1. G6P dehydrogenase, EC 1.1.1.49
   Glucose 6-phosphate + NADP+ -> H+, proton + NADPH + Glucono-delta-lactone-6-phosphate  (chloroplast)
   Genes: G6PD2 or G6PD3 or G6PD5 or G6PD1 or G6PD4 Closed in the default model.

2. 6-Phosphogluconolactonase, EC 3.1.1.31
   Glucono-delta-lactone-6-phosphate + H2O, water -> H+, proton + 6-Phospho-D-gluconate  (chloroplast)
   Genes: PGL1 or PGL2 or PGL5 or PGL4 or EMB2024 Closed in the default model.

3. 6PG dehydrogenase, EC 1.1.1.44
   NAD+ + 6-Phospho-D-gluconate -> CO2, carbon dioxide + Ribulose 5-phosphate + NADH  (chloroplast)
   Genes: AT3G02360 or AT1G64190 or AT5G41670 Closed in the default model.

4. 6PG dehydrogenase, EC 1.1.1.44
   6-Phospho-D-gluconate + NADP+ -> Ribulose 5-phosphate + CO2, carbon dioxide + NADPH  (chloroplast)
   Genes: AT3G02360 or AT1G64190 or AT5G41670 Closed in the default model.

5. Transaldolase, EC 2.2.1.2
   Sedoheptulose 7-phosphate + Glyceraldehyde 3-phosphate -> Fructose 6-phosphate + Erythrose 4-phosphate  (chloroplast)
   Genes: TRA2 or AT1G12230 Closed in the default model.